cdm-no_metals_controlContext_Model (extrevaro/e-merlin): Threonine and Lysine Metabolism
Organism: Pseudomonas putida KT2440
16 reactions and 20 genes.
The model file names no subsystems; reactions are grouped by the subsystem or pathway that their identifiers have in BiGG, VMH, KEGG or MetaCyc, so a group may be only a fragment of its pathway.

reaction | equation | compartment | EC | gene rule | PMID
Aspartate kinase | ATP C10H12N5O13P3 + L-Aspartate ⇌ 4-Phospho-L-aspartate + ADP C10H12N5O10P2 | cytosol | 2.7.2.4 | PP_4473 | -
Aspartate-semialdehyde dehydrogenase | L-Aspartate 4-semialdehyde + NADP+ + Phosphate ⇌ 4-Phospho-L-aspartate + H+ + NADPH | cytosol | 1.2.1.11 | PP_1989 | -
Homoserine dehydrogenase (NADPH) | L-Homoserine + NADP+ ⇌ L-Aspartate 4-semialdehyde + H+ + NADPH | cytosol | 1.1.1.3 | PP_0664 or PP_1470 | -
Dihydrodipicolinate synthase | L-Aspartate 4-semialdehyde + Pyruvate → 2,3-Dihydrodipicolinate + H+ + 2 H2O | cytosol | - | PP_1237 | -
Dihydrodipicolinate reductase (NADPH) | 2,3-Dihydrodipicolinate + H+ + NADPH → NADP+ + 2,3,4,5-Tetrahydrodipicolinate | cytosol | 1.3.1.26 | PP_4725 | -
Tetrahydrodipicolinate succinylase | H2O + Succinyl-CoA + 2,3,4,5-Tetrahydrodipicolinate → CoA + N-Succinyl-2-L-amino-6-oxoheptanedioate | cytosol | 2.3.1.117 | PP_1530 | -
Succinyldiaminopimelate transaminase | 2-Oxoglutarate + N-Succinyl-LL-2,6-diaminoheptanedioate ⇌ L-Glutamate + N-Succinyl-2-L-amino-6-oxoheptanedioate | cytosol | 2.6.1.17 | PP_1588 or PP_4481 | -
Homoserine kinase | ATP C10H12N5O13P3 + L-Homoserine → ADP C10H12N5O10P2 + H+ + O-Phospho-L-homoserine | cytosol | 2.7.1.39 | PP_0121 | -
Threonine synthase | H2O + O-Phospho-L-homoserine → Phosphate + L-Threonine | cytosol | 4.2.3.1 | PP_0662 or PP_1471 | -
Threonine aldolase | L-Threonine ⇌ Acetaldehyde + Glycine | cytosol | 4.1.2.48, 4.1.2.5 | PP_0321 | -
L-allo-Threonine Aldolase | L-Allo-threonine ⇌ Acetaldehyde + Glycine | cytosol | - | PP_0321 | -
Succinyl-diaminopimelate desuccinylase | H2O + N-Succinyl-LL-2,6-diaminoheptanedioate → LL-2,6-Diaminoheptanedioate + Succinate | cytosol | 3.5.1.18 | PP_1525 | -
Diaminopimelate epimerase | LL-2,6-Diaminoheptanedioate ⇌ Meso-2,6-Diaminoheptanedioate | cytosol | 5.1.1.7 | PP_3790 or PP_5228 | -
Diaminopimelate decarboxylase | Meso-2,6-Diaminoheptanedioate + H+ → CO2 + L-Lysine | cytosol | 4.1.1.20 | PP_2077 or PP_5227 | -
Lysine decarboxylase | H+ + L-Lysine → 1,5-Diaminopentane + CO2 | cytosol | 4.1.1.18 | PP_4140 | -
L-allo-threonine dehydrogenase | L-Allo-threonine + NADP+ ⇌ L-2-Amino-3-oxobutanoate + H+ + NADPH | cytosol | 1.1.1.381 | PP_4862 | -

Genes: PP_1989, PP_4473, PP_4725, PP_1237, PP_0664, PP_1470, PP_0121, PP_4140, PP_1525, PP_1588, PP_4481, PP_1530, PP_0321, PP_0662, PP_1471, PP_4862, PP_2077, PP_5227, PP_3790, PP_5228